One subsystem of 521097.5 (emmamglass/ProbioticsAndWomensHealth), a genome-scale metabolic model of Capnocytophaga ochracea DSM 7271: 12 reactions and 15 genes.
The model file names no subsystems; reactions are grouped by the subsystem or pathway that their identifiers have in BiGG, VMH, KEGG or MetaCyc, so a group may be only a fragment of its pathway.
Identifiers like coc:Coch_0224 are KEGG genes, often of other species, which seem to stand in for this genome's matching genes.

1. Beta-Fructofuranosidase, EC 3.2.1.26
   6-Phosphosucrose + H2O ⇌ D-glucose-6-phosphate + D-Fructose  (cytosol)
   Genes: coc:Coch_0224

2. R06088, EC 3.2.1.20, 3.2.1.26, 3.2.1.48
   Sucrose + H2O ⇌ ALPHA-D-GLUCOSE + FRUCTOSE  (cytosol)
   Genes: coc:Coch_0224 or coc:Coch_1469

3. maltose glucohydrolase, EC 3.2.1.20
   Maltose + H2O ⇌ 2 ALPHA-D-GLUCOSE  (cytosol)
   Genes: coc:Coch_1469

4. Alpha,Alpha-Trehalose:Orthophosphate Beta-D-Glucosyltransferase, EC 2.4.1.64
   beta-D-Glucose 1-phosphate + ALPHA-D-GLUCOSE → TRHL + Phosphate  (cytosol)
   Genes: bag:Bcoa_0681

5. Maltose:phosphate 1-beta-D-glucosyltransferase, EC 2.4.1.8
   beta-D-Glucose 1-phosphate + ALPHA-D-GLUCOSE → Phosphate + Maltose  (cytosol)
   Genes: coc:Coch_0839

6. Hexokinase, EC 2.7.1.1, 2.7.1.4
   FRUCTOSE + ATP ⇌ ADP + H+ + 6-O-phosphonato-beta-D-fructofuranose  (cytosol)
   Genes: coc:Coch_0221

7. D-Glucoside glucohydrolase, EC 3.2.1.21
   D-Glucoside + H2O ⇌ ROH + D-Glucose  (cytosol)
   Genes: salh:HMF8227_00894 or coc:Coch_1132 or bis:DXK01_002960 or coc:Coch_0447 or coc:Coch_1012

8. Cellobiose Glucohydrolase, EC 3.2.1.21
   CELB + H2O ⇌ 2 beta-D-Glucose  (cytosol)
   Genes: salh:HMF8227_00894 or coc:Coch_1132 or bis:DXK01_002960 or coc:Coch_0447 or coc:Coch_1012

9. UDP glucuronic epimerase, EC 5.1.3.6
   UDPglucuronate ⇌ UDPgalacturonate  (cytosol)
   Genes: deo:CAY53_10930

10. Ctp:Alpha-D-Glucose-1-Phosphate Cytidylyltransferase, EC 2.7.7.33
   CTP + Glucose-1-phosphate ⇌ CDP-glucose + PPi  (cytosol)
   Genes: coc:Coch_0710

11. 1,4-alpha-D-Glucan:orthophosphate alpha-D-glucosyltransferase, EC 2.4.1.1
   Amylose + Glucose-1-phosphate ⇌ Phosphate + Starch  (cytosol)
   Genes: coc:Coch_1285

12. beta-D-Glucose 1-phosphate 1,6-phosphomutase, EC 5.4.2.6
   beta-D-Glucose 1-phosphate ⇌ beta-D-Glucose 6-phosphate  (cytosol)
   Genes: coc:Coch_0670 or fbu:UJ101_01682

Subsystem: Starch and sucrose metabolism